One subsystem of EMBL GEMs Enterococcus casseliflavus EC20, a genome-scale metabolic model of Enterococcus casseliflavus EC20: 7 reactions and 5 genes.
The model file names no subsystems; reactions are grouped by the subsystem or pathway that their identifiers have in BiGG, VMH, KEGG or MetaCyc, so a group may be only a fragment of its pathway.

1. Dihydrofolate reductase
   7,8-Dihydrofolate + NADP+ ⇌ NADPH + Folate  (cytosol)
   Genes: P0G38_RS06225

2. Formate-tetrahydrofolate ligase, EC 6.3.4.3
   ATP + Formate + 5,6,7,8-Tetrahydrofolate → 10-Formyltetrahydrofolate + ADP + Phosphate  (cytosol)
   Genes: WP_015509505.1 or WP_015509731.1

3. Methenyltetrahydrofolate cyclohydrolase, EC 3.5.4.9
   H2O + 5,10-Methenyltetrahydrofolate ⇌ 10-Formyltetrahydrofolate + H+  (cytosol)
   Genes: WP_015509505.1 or WP_015509731.1

4. Glycolaldehyde dehydrogenase, EC 1.2.1.21
   Glycolaldehyde + H2O + NAD+ → Glycolate + 2 H+ + NADH  (cytosol)

5. Methylenetetrahydrofolate dehydrogenase (NADP), EC 1.5.1.5
   5,10-Methylenetetrahydrofolate + NADP+ ⇌ 5,10-Methenyltetrahydrofolate + NADPH  (cytosol)
   Genes: WP_015509505.1

6. Tetrahydrofolate aminomethyltransferase, EC 2.1.2.10
   H2O + 5,10-Methenyltetrahydrofolate → 5-Formyltetrahydrofolate + H+  (cytosol)
   Genes: WP_015510446.1

7. 5 formethyltetrahydrofolate cyclo ligase, EC 6.3.3.2
   5-Formyltetrahydrofolate + ATP → ADP + 5,10-Methenyltetrahydrofolate + Phosphate  (cytosol)
   Genes: WP_010749307.1

Genes: P0G38_RS06225, WP_010749307.1, WP_015509505.1, WP_015509731.1, WP_015510446.1

Subsystem: Folate Metabolism